One subsystem of AGORA2 Streptococcus mutans 8ID3, a genome-scale metabolic model of Streptococcus mutans 8ID3, version 2.01: 11 reactions and 1 gene.

1. adenosylcobyric acid synthase (glutamine-hydrolysing), EC 6.3.5.10
   Adenosyl cobyrinate diamide + 4 ATP + 4 L-glutamine + 4 H2O => adenosyl-cobyric acid + 4 ADP + 4 L-glutamate + 4 H+ + 4 phosphate  (cytosol)
   Genes: 857153.3.1436.peg

2. Cobinamide adenyltransferase, EC 2.5.1.17
   ATP + Cobinamide + H+ <=> Adenosyl cobinamide + triphosphate(5-)  (cytosol)

3. Adenosyl cobinamide kinase, EC 2.7.1.156
   Adenosyl cobinamide + ATP => Adenosyl cobinamide phosphate + ADP + H+  (cytosol)

4. Adenosyl cobinamide phosphate guanyltransferase, EC 2.7.1.156
   Adenosyl cobinamide phosphate + GTP + H+ => Adenosine-GDP-cobinamide + Diphosphate  (cytosol)

5. Adenosylcobalamin 5-phosphate synthase, EC 3.1.3.73
   Adenosine-GDP-cobinamide + N1-(alpha-D-ribosyl)-5,6-dimethylbenzimidazole => Adenosylcobalamin + GMP + H+  (cytosol)

6. Oxygen Independent coproporphyrinogen-III oxidase, EC 1.3.99.22
   2 S-Adenosyl-L-methionine + Coproporphyrinogen III => 2 CO2 + 2 5-Deoxyadenosine + 2 L-methionine + Protoporphyrinogen IX  (cytosol)

7. protoporphyrinogen oxidase (anaerobic), EC 1.3.3.4
   3 Fumarate + Protoporphyrinogen IX => Protoporphyrin + 3 Succinate  (cytosol)

8. alpha-ribazole 5-phosphate phosphatase, EC 3.1.3.-
   N1-(5-Phospho-alpha-D-ribosyl)-5,6-dimethylbenzimidazole + H2O => phosphate + N1-(alpha-D-ribosyl)-5,6-dimethylbenzimidazole  (cytosol)

9. uroporphyrinogen methyltransferase, EC 2.1.1.107
   2 S-Adenosyl-L-methionine + Uroporphyrinogen III => 2 S-Adenosyl-L-homocysteine + dihydrosirohydrochlorin + H+  (cytosol)

10. sirohydrochlorin dehydrogenase (NAD), EC 1.3.1.76, 2.1.1.107
   dihydrosirohydrochlorin + NAD+ => H+ + NADH + sirohydrochlorin  (cytosol)

11. sirohydrochlorin ferrochelatase, EC 2.1.1.107, 1.3.1.76, 4.99.1.4
   Fe2+ + sirohydrochlorin => 3 H+ + Siroheme  (cytosol)

Subsystem: Vitamin B12 metabolism